ModelinRefCondition_eig3p (SystemsBioinformatics/cbmpy): Glutamate metabolism
Organism: an organism or community that the file does not name
6 reactions.
The model file names no subsystems; reactions are grouped by the subsystem or pathway that their identifiers have in BiGG, VMH, KEGG or MetaCyc, so a group may be only a fragment of its pathway.

- H+ + L-Glutamate -> CO2 + 4-Aminobutanoate in the cytosol. Glutamate Decarboxylase (EC 4.1.1.15), no gene assigned.
- H2O + NADP+ + L-Glutamate <-> H+ + NADPH + 2-Oxoglutarate + Ammonium in the cytosol. glutamate dehydrogenase (NADP) (EC 1.4.1.13, 1.4.1.3, 1.4.1.4), no gene assigned.
- H+ + NADH + 2-Oxoglutarate + L-Glutamine -> NAD+ + 2 L-Glutamate in the cytosol. glutamate synthase (NADH2) (EC 1.4.1.14), no gene assigned.
- ATP + L-Glutamate + Ammonium -> ADP + H+ + Phosphate + L-Glutamine in the cytosol. glutamine synthetase (EC 6.3.1.2), no gene assigned.
- H2O + L-Glutamine -> L-Glutamate + Ammonium in the cytosol. glutaminase (EC 1.4.1.13, 1.4.7.1, 3.5.1.2), no gene assigned.
- ATP + H2O + L-Glutamine + L-Glutamyl-tRNA(Gln) -> ADP + H+ + Phosphate + L-Glutamate + L-Glutaminyl-tRNA(Gln) in the cytosol. glutamyl-tRNA(Gln) amidotransferase (EC 6.3.5.7), no gene assigned.